A KEGG organism pathway
Organism: Xylella fastidiosa Temecula1 (Prokaryotes > Bacteria > other Gammaproteobacteria > Xylella)
Projected from a reference pathway through KEGG orthologs, so not all of it need apply to this organism.

Reactions
L-Glutamate <=> Ammonia + 2-Oxoglutarate. L-Glutamate + NAD+ + H2O <=> 2-Oxoglutarate + Ammonia + NADH + H+ (R00243, EC 1.4.1.2). Catalysed by glutamate dehydrogenase: gdhA (PD_0785).
L-Glutamate <=> Ammonia + 2-Oxoglutarate. L-Glutamate + NADP+ + H2O <=> 2-Oxoglutarate + Ammonia + NADPH + H+ (R00248, EC 1.4.1.13). Catalysed by glutamate synthase (NADPH) large chain: gltB (PD_2063); glutamate synthase (NADPH) small chain: gltD (PD_2062).
L-Glutamine + 2-Oxoglutarate => L-Glutamate. 2 L-Glutamate + NADP+ <=> L-Glutamine + 2-Oxoglutarate + NADPH + H+ (R00114, EC 1.4.1.13). Catalysed by glutamate synthase (NADPH) large chain: gltB; glutamate synthase (NADPH) small chain: gltD.
L-Glutamate => L-Glutamine. ATP + L-Glutamate + Ammonia <=> ADP + Orthophosphate + L-Glutamine (R00253, EC 6.3.1.2). Catalysed by glutamine synthetase: glnA (PD_1026).
L-Glutamine => Ammonia + L-Glutamate. L-Glutamine + H2O <=> L-Glutamate + Ammonia (R00256, EC 6.3.5.5). Catalysed by carbamoyl-phosphate synthase large subunit: carB (PD_0399); carbamoyl-phosphate synthase small subunit: carA (PD_0398).
L-Glutamine => Carbamoyl phosphate. 2 ATP + L-Glutamine + HCO3- + H2O <=> 2 ADP + Orthophosphate + L-Glutamate + Carbamoyl phosphate (R00575, EC 6.3.5.5). Catalysed by carbamoyl-phosphate synthase large subunit: carB; carbamoyl-phosphate synthase small subunit: carA.
2-Oxoglutaramate => 2-Oxoglutarate. 2-Oxoglutaramate + H2O <=> 2-Oxoglutarate + Ammonia (R00269, EC 3.5.1.3). Catalysed by omega-amidase: PD_1473.
L-Glutamine => D-Glucosamine 6-phosphate. L-Glutamine + D-Fructose 6-phosphate <=> L-Glutamate + D-Glucosamine 6-phosphate (R00768, EC 2.6.1.16). Catalysed by glutamine---fructose-6-phosphate transaminase (isomerizing): glmS (PD_0110), glmS (PD_0683).
L-Glutamine => 5-Phosphoribosylamine. 5-Phosphoribosylamine + Diphosphate + L-Glutamate <=> L-Glutamine + 5-Phospho-alpha-D-ribose 1-diphosphate + H2O (R01072, EC 2.4.2.14). Catalysed by amidophosphoribosyltransferase: purF (PD_0851).
L-Alanine <=> Pyruvate. L-Alanine + 2-Oxoglutarate <=> Pyruvate + L-Glutamate (R00258, EC 2.6.1.2). Catalysed by alanine-synthesizing transaminase: aspC (PD_1411).
2-Oxosuccinamate => Oxaloacetate. 2-Oxosuccinamate + H2O <=> Oxaloacetate + Ammonia (R00348, EC 3.5.1.3). Catalysed by omega-amidase: PD_1473.
L-Aspartate => Oxaloacetate. L-Aspartate + H2O + Oxygen <=> Oxaloacetate + Ammonia + Hydrogen peroxide (R00357, EC 1.4.3.16). Catalysed by L-aspartate oxidase: nadB (PD_0868).
L-Asparagine => L-Aspartate. L-Asparagine + H2O <=> L-Aspartate + Ammonia (R00485, EC 3.5.1.1). Catalysed by L-asparaginase: PD_0391.
L-Aspartate <=> L-Asparagine. ATP + L-Aspartate + L-Glutamine + H2O <=> AMP + Diphosphate + L-Asparagine + L-Glutamate (R00578, EC 6.3.5.4). Catalysed by asparagine synthase (glutamine-hydrolysing): asnB (PD_0089).
L-Aspartate => N6-(1,2-Dicarboxyethyl)-AMP. GTP + IMP + L-Aspartate <=> GDP + Orthophosphate + N6-(1,2-Dicarboxyethyl)-AMP (R01135, EC 6.3.4.4). Catalysed by adenylosuccinate synthase: purA (PD_1627).
N6-(1,2-Dicarboxyethyl)-AMP => Fumarate. N6-(1,2-Dicarboxyethyl)-AMP <=> Fumarate + AMP (R01083, EC 4.3.2.2). Catalysed by adenylosuccinate lyase: purB (PD_0762).
L-Aspartate => N-Carbamoyl-L-aspartate. Carbamoyl phosphate + L-Aspartate <=> Orthophosphate + N-Carbamoyl-L-aspartate (R01397, EC 2.1.3.2). Catalysed by aspartate carbamoyltransferase catalytic subunit: pyrB (PD_1274).
L-Aspartate => N-(L-Arginino)succinate. ATP + L-Citrulline + L-Aspartate <=> AMP + Diphosphate + N-(L-Arginino)succinate (R01954, EC 6.3.4.5). Catalysed by argininosuccinate synthase: argG (PD_0291).
N-(L-Arginino)succinate => Fumarate. N-(L-Arginino)succinate <=> Fumarate + L-Arginine (R01086, EC 4.3.2.1). Catalysed by argininosuccinate lyase: argH (PD_0295).

Compounds on the reference map, across all species
Ammonia; Pyruvate; L-Glutamate; 2-Oxoglutarate; Oxaloacetate; L-Alanine; Succinate; L-Aspartate; L-Glutamine; Fumarate; L-Asparagine; Citrate; Carbamoyl phosphate; Succinate semialdehyde; 4-Aminobutanoate; D-Glucosamine 6-phosphate; D-Aspartate; N-Carbamoyl-L-aspartate; 2-Oxoglutaramate; N-Acetyl-L-aspartate; 2-Oxosuccinamate; 5-Phosphoribosylamine; N-(L-Arginino)succinate; N6-(1,2-Dicarboxyethyl)-AMP; (S)-1-Pyrroline-5-carboxylate; N-Acetylaspartylglutamate; beta-Citryl-L-glutamate; N-Acetylaspartylglutamylglutamate

This pathway is Alanine, aspartate and glutamate metabolism - Xylella fastidiosa Temecula1.
KEGG pathway xft00250
Class: Metabolism > Amino acid metabolism

Related pathways
Glycolysis / Gluconeogenesis; Citrate cycle (TCA cycle); Arginine biosynthesis; Purine metabolism; Pyrimidine metabolism; Glycine, serine and threonine metabolism; Monobactam biosynthesis; Lysine biosynthesis; Arginine and proline metabolism; Histidine metabolism; beta-Alanine metabolism; Cyanoamino acid metabolism; D-Amino acid metabolism; Glutathione metabolism; Amino sugar and nucleotide sugar metabolism; Pyruvate metabolism; Glyoxylate and dicarboxylate metabolism; Butanoate metabolism; C5-Branched dibasic acid metabolism; Nicotinate and nicotinamide metabolism; Pantothenate and CoA biosynthesis; Porphyrin metabolism; Nitrogen metabolism
